Glycine, serine and threonine metabolism in Caryophanales bacterium UBA3789
Subsystem of 1950268.0 (lanl/friendlyNets), a genome-scale metabolic model of Caryophanales bacterium UBA3789. It holds 9 reactions and 4 genes.
The model file names no subsystems; reactions are grouped by the subsystem or pathway that their identifiers have in BiGG, VMH, KEGG or MetaCyc, so a group may be only a fragment of its pathway.

reaction | equation | compartment | EC | gene rule | PMID
ATP:(R)-glycerate 3-phosphotransferase | Glycerate + ATP -> 3-Phosphoglycerate + ADP + H+ | cytosol | 2.7.1.31 | MCI7212763.1 | -
5,10-Methylenetetrahydrofolate:glycine hydroxymethyltransferase | 5-10-Methylenetetrahydrofolate + H2O + Glycine <-> Tetrahydrofolate + L-Serine | cytosol | 2.1.2.1 | MCI7213296.1 | -
L-serine ammonia-lyase | L-Serine -> NH3 + Pyruvate | cytosol | 4.2.1.13, 4.3.1.17, 4.3.1.19 | MCI7212793.1 and MCI7212793.1 | -
L-serine hydro-lyase (adding homocysteine; L-cystathionine-forming) | L-Serine + Homocysteine -> (2R)-2-azaniumyl-4-{[(2R)-2-azaniumyl-2-carboxylatoethyl]sulfanyl}butanoate + H2O | cytosol | 4.2.1.22 | - | -
CYSTAGLY-RXN | H2O + (2R)-2-azaniumyl-4-{[(2R)-2-azaniumyl-2-carboxylatoethyl]sulfanyl}butanoate -> NH3 + L-Cysteine + 2-Oxobutyrate | cytosol | - | - | -
choline dehydrogenase | NAD + Choline <-> Betaine aldehyde + NADH + H+ | cytosol | 1.1.1.1 | MCI7213435.1 | -
D-Glycerate:NADP+ 2-oxidoreductase | NADP + Glycerate -> Hydroxypyruvate + NADPH + H+ | cytosol | 1.1.1.79, 1.1.1.81 | - | -
L-Serine:pyruvate aminotransferase | L-Alanine + Hydroxypyruvate -> Pyruvate + L-Serine | cytosol | 2.6.1.51 | - | -
Succinyl-CoA:glycine C-succinyl-transferase(decarboxylating) | Glycine + H+ + Succinyl-CoA -> CoA + CO2 + 5-Aminolevulinate | cytosol | 2.3.1.37 | - | -

Genes: MCI7212793.1, MCI7212763.1, MCI7213296.1, MCI7213435.1